Transport, periplasmatic in Capnocytophaga sp oral taxon 332 str F0381
Subsystem of AGORA2 Capnocytophaga sp oral taxon 332 str F0381, a genome-scale metabolic model of Capnocytophaga sp oral taxon 332 str F0381, version 2.01. It holds 211 reactions.

- 1,2-Diacyl-sn-glycerol (dioctadecanoyl, n-C18:0) [extracellular space] <-> 1,2-Diacyl-sn-glycerol (dioctadecanoyl, n-C18:0) [periplasm]. 1,2-Diacyl-sn-glycerol (dioctadecanoyl, n-C18:0) diffusion extracellular to periplasm, no gene assigned.
- 1,2-Diacyl-sn-glycerol (dioctadecanoyl, n-C18:0) [periplasm] -> 1,2-Diacyl-sn-glycerol (dioctadecanoyl, n-C18:0) [cytosol]. 1,2 diacylglycerol transport (extracellular to cytoplasm, n-C18:0), periplasmatic, no gene assigned.
- meso-2,6-Diaminoheptanedioate [extracellular space] <-> meso-2,6-Diaminoheptanedioate [periplasm]. meso-2,6-Diaminoheptanedioate diffusion extracellular to periplasm, no gene assigned.
- meso-2,6-Diaminoheptanedioate [periplasm] + ATP [cytosol] + H2O [cytosol] -> meso-2,6-Diaminoheptanedioate [cytosol] + ADP [cytosol] + H+ [cytosol] + phosphate [cytosol]. M-diaminopimelic acid ABC transport, periplasmatic, no gene assigned.
- 7-Aminoclonazepam [extracellular space] <-> 7-Aminoclonazepam [periplasm]. 7-Aminoclonazepam diffusion extracellular to periplasm, no gene assigned.
- 7-Aminoclonazepam [periplasm] <-> 7-Aminoclonazepam [cytosol]. 7-Aminoclonazepam transport, reversible, hypothetical reaction, periplasmatic, no gene assigned.
- Acetate [extracellular space] <-> Acetate [periplasm]. acetate diffusion extracellular to periplasm, no gene assigned.
- Acetate [periplasm] <-> Acetate [cytosol]. acetate transporter, periplasmatic, no gene assigned.
- Adenosine [extracellular space] <-> Adenosine [periplasm]. Adenosine diffusion extracellular to periplasm, no gene assigned.
- Adenosine [periplasm] + H+ [periplasm] <-> Adenosine [cytosol] + H+ [cytosol]. Adenosine Transport Cnt3, periplasmatic, no gene assigned.
- Adenosylcobalamin [extracellular space] <-> Adenosylcobalamin [periplasm]. Adenosylcobalamin diffusion extracellular to periplasm, no gene assigned.
- Adenosylcobalamin [periplasm] + ATP [cytosol] + H2O [cytosol] -> Adenosylcobalamin [cytosol] + ADP [cytosol] + H+ [cytosol] + phosphate [cytosol]. Adenosylcobalamin transport via ABC system, periplasmatic, no gene assigned.
- S-Adenosyl-L-homocysteine [extracellular space] <-> S-Adenosyl-L-homocysteine [periplasm]. S-Adenosyl-L-homocysteine diffusion extracellular to periplasm, no gene assigned.
- S-Adenosyl-L-homocysteine [cytosol] -> S-Adenosyl-L-homocysteine [periplasm]. Transport of S-adenosyl-L-homocysteine, secretion, periplasmatic, no gene assigned.
- L-alanyl-L-aspartate [extracellular space] <-> L-alanyl-L-aspartate [periplasm]. L-alanyl-L-aspartate diffusion extracellular to periplasm, no gene assigned.
- L-alanyl-L-aspartate [periplasm] + ATP [cytosol] + H2O [cytosol] -> ADP [cytosol] + L-alanyl-L-aspartate [cytosol] + H+ [cytosol] + phosphate [cytosol]. L-alanyl-L-aspartate transport via ABC system, periplasmatic, no gene assigned.
- L-alanyl-L-glutamine [extracellular space] <-> L-alanyl-L-glutamine [periplasm]. L-alanyl-L-glutamine diffusion extracellular to periplasm, no gene assigned.
- L-alanyl-L-glutamine [periplasm] + ATP [cytosol] + H2O [cytosol] -> ADP [cytosol] + L-alanyl-L-glutamine [cytosol] + H+ [cytosol] + phosphate [cytosol]. L-alanyl-L-glutamine transport via ABC system, periplasmatic, no gene assigned.
- L-alanyl-L-glutamate [extracellular space] <-> L-alanyl-L-glutamate [periplasm]. L-alanyl-L-glutamate diffusion extracellular to periplasm, no gene assigned.
- L-alanyl-L-glutamate [periplasm] + ATP [cytosol] + H2O [cytosol] -> ADP [cytosol] + L-alanyl-L-glutamate [cytosol] + H+ [cytosol] + phosphate [cytosol]. L-alanyl-L-glutamate transport via ABC system, periplasmatic, no gene assigned.
- L-alanylglycine [extracellular space] <-> L-alanylglycine [periplasm]. L-alanylglycine diffusion extracellular to periplasm, no gene assigned.
- L-alanylglycine [periplasm] + ATP [cytosol] + H2O [cytosol] -> ADP [cytosol] + L-alanylglycine [cytosol] + H+ [cytosol] + phosphate [cytosol]. L-alanylglycine transport via ABC system, periplasmatic, no gene assigned.
- L-alanyl-L-histidine [extracellular space] <-> L-alanyl-L-histidine [periplasm]. L-alanyl-L-histidine diffusion extracellular to periplasm, no gene assigned.
- L-alanyl-L-histidine [periplasm] + ATP [cytosol] + H2O [cytosol] -> ADP [cytosol] + L-alanyl-L-histidine [cytosol] + H+ [cytosol] + phosphate [cytosol]. L-alanyl-L-histidine transport via ABC system, periplasmatic, no gene assigned.
- L-alanyl-L-leucine [extracellular space] <-> L-alanyl-L-leucine [periplasm]. L-alanyl-L-leucine diffusion extracellular to periplasm, no gene assigned.
- L-alanyl-L-leucine [periplasm] + ATP [cytosol] + H2O [cytosol] -> ADP [cytosol] + L-alanyl-L-leucine [cytosol] + H+ [cytosol] + phosphate [cytosol]. L-alanyl-L-leucine transport via ABC system, periplasmatic, no gene assigned.
- L-alanyl-L-threonine [extracellular space] <-> L-alanyl-L-threonine [periplasm]. L-alanyl-L-threonine diffusion extracellular to periplasm, no gene assigned.
- L-alanyl-L-threonine [periplasm] + ATP [cytosol] + H2O [cytosol] -> ADP [cytosol] + L-alanyl-L-threonine [cytosol] + H+ [cytosol] + phosphate [cytosol]. L-alanyl-L-threonine transport via ABC system, periplasmatic, no gene assigned.
- 7-Amino Nitrozepam [extracellular space] <-> 7-Amino Nitrozepam [periplasm]. 7-Amino Nitrozepam diffusion extracellular to periplasm, no gene assigned.
- 7-Amino Nitrozepam [periplasm] <-> 7-Amino Nitrozepam [cytosol]. 7-Amino Nitrozepam transport, reversible, hypothetical reaction, periplasmatic, no gene assigned.
- L-arginine [extracellular space] <-> L-arginine [periplasm]. L-arginine diffusion extracellular to periplasm, no gene assigned.
- L-arginine [periplasm] + H+ [periplasm] -> L-arginine [cytosol] + H+ [cytosol]. L arginine transport in via proton symport, periplasmatic, no gene assigned.
- L-arginine [periplasm] + Ornithine [cytosol] <-> L-arginine [cytosol] + Ornithine [periplasm]. Y+Lat2 Utilized Transport, periplasmatic, no gene assigned.
- Ornithine [extracellular space] <-> Ornithine [periplasm]. Ornithine diffusion extracellular to periplasm, no gene assigned.
- Brivudine [extracellular space] <-> Brivudine [periplasm]. Brivudine diffusion extracellular to periplasm, no gene assigned.
- Brivudine [periplasm] + H+ [periplasm] -> Brivudine [cytosol] + H+ [cytosol]. Brivudine transport in via proton symport, periplasmatic, no gene assigned.
- (E)-5-(2-Bromovinyl)Uracil [cytosol] -> (E)-5-(2-Bromovinyl)Uracil [periplasm]. (E)-5-(2-Bromovinyl)Uracil export, periplasmatic, no gene assigned.
- (E)-5-(2-Bromovinyl)Uracil [extracellular space] <-> (E)-5-(2-Bromovinyl)Uracil [periplasm]. (E)-5-(2-Bromovinyl)Uracil diffusion extracellular to periplasm, no gene assigned.
- calcium(2+) [extracellular space] <-> calcium(2+) [periplasm]. calcium(2+) diffusion extracellular to periplasm (EC 3.6.3.8), no gene assigned.
- calcium(2+) [periplasm] + H+ [cytosol] -> calcium(2+) [cytosol] + H+ [periplasm]. Calcium transport via proton antiport, irreversible, periplasmatic, no gene assigned.
- Cob(I)alamin [extracellular space] <-> Cob(I)alamin [periplasm]. Cob(I)alamin diffusion extracellular to periplasm, no gene assigned.
- ATP [cytosol] + Cob(I)alamin [periplasm] + H2O [cytosol] -> ADP [cytosol] + Cob(I)alamin [cytosol] + H+ [cytosol] + phosphate [cytosol]. Cob(1)alamin transport via ABC system, periplasmatic (EC 3.6.3.33), no gene assigned.
- Cob(II)alamin [extracellular space] <-> Cob(II)alamin [periplasm]. Cob(II)alamin diffusion extracellular to periplasm, no gene assigned.
- ATP [cytosol] + Cob(II)alamin [periplasm] + H2O [cytosol] -> ADP [cytosol] + Cob(II)alamin [cytosol] + H+ [cytosol] + phosphate [cytosol]. Cob(II)alamin transport via ABC system, periplasmatic, no gene assigned.
- ATP [cytosol] + Cadmium [cytosol] + H2O [cytosol] -> ADP [cytosol] + Cadmium [periplasm] + H+ [cytosol] + phosphate [cytosol]. cadmium transport out via ABC system, periplasmatic, no gene assigned.
- Cadmium [cytosol] + H+ [periplasm] + potassium [periplasm] <-> Cadmium [periplasm] + H+ [cytosol] + potassium [cytosol]. cadmium transport out via antiport, reversible, periplasmatic, no gene assigned.
- Cadmium [extracellular space] <-> Cadmium [periplasm]. Cadmium diffusion extracellular to periplasm, no gene assigned.
- potassium [periplasm] <-> potassium [cytosol]. potassium transport via uniport reversible (facilitated diffusion), periplasmatic, no gene assigned.
- H+ [periplasm] + potassium [periplasm] + Zinc [cytosol] <-> H+ [cytosol] + potassium [cytosol] + Zinc [periplasm]. ZN2t4, periplasmatic, no gene assigned.
- Zinc [extracellular space] <-> Zinc [periplasm]. Zinc diffusion extracellular to periplasm, no gene assigned.
- L-cysteinylglycine [extracellular space] <-> L-cysteinylglycine [periplasm]. L-cysteinylglycine diffusion extracellular to periplasm, no gene assigned.
- ATP [cytosol] + L-cysteinylglycine [periplasm] + H2O [cytosol] -> ADP [cytosol] + L-cysteinylglycine [cytosol] + H+ [cytosol] + phosphate [cytosol]. L-cysteinylglycine transport via ABC system, periplasmatic, no gene assigned.
- Chloramphenicol [extracellular space] <-> Chloramphenicol [periplasm]. Chloramphenicol diffusion extracellular to periplasm, no gene assigned.
- Chloramphenicol [periplasm] <-> Chloramphenicol [cytosol]. Chloramphenicol transport, reversible, hypothetical reaction, periplasmatic, no gene assigned.
- Chloride [extracellular space] <-> Chloride [periplasm]. Chloride diffusion extracellular to periplasm, no gene assigned.
- Chloride [periplasm] <-> Chloride [cytosol]. Major Facilitator(MFS) TCDB:2.A.1.14.6, periplasmatic, no gene assigned.
- CO2 [extracellular space] <-> CO2 [periplasm]. carbon dioxide diffusion extracellular to periplasm, no gene assigned.
- CO2 [periplasm] <-> CO2 [cytosol]. CO2 Transporter via Diffusion, periplasmatic, no gene assigned.
- Co2+ [extracellular space] <-> Co2+ [periplasm]. Co2+ diffusion extracellular to periplasm, no gene assigned.
- Co2+ [cytosol] <-> Co2+ [periplasm]. cobalt transport in/out via permease (no H+), periplasmatic, no gene assigned.
- Cu2+ [extracellular space] <-> Cu2+ [periplasm]. Cu2+ diffusion extracellular to periplasm, no gene assigned.
- ATP [cytosol] + Cu2+ [periplasm] + H2O [cytosol] -> ADP [cytosol] + Cu2+ [cytosol] + H+ [cytosol] + phosphate [cytosol]. Copper transport via ABC system, periplasmatic, no gene assigned.
- ATP [cytosol] + Cu2+ [cytosol] + H2O [cytosol] -> ADP [cytosol] + Cu2+ [periplasm] + H+ [cytosol] + phosphate [cytosol]. Copper export via ATPase, periplasmatic, no gene assigned.
- Cytidine [extracellular space] <-> Cytidine [periplasm]. Cytidine diffusion extracellular to periplasm, no gene assigned.
- Cytidine [periplasm] + H+ [periplasm] <-> Cytidine [cytosol] + H+ [cytosol]. Cytidine Transport in via Proton Symport, Reversible, periplasmatic, no gene assigned.
- Clonazepam [extracellular space] <-> Clonazepam [periplasm]. Clonazepam diffusion extracellular to periplasm, no gene assigned.
- Clonazepam [periplasm] <-> Clonazepam [cytosol]. Clonazepam transport, reversible, hypothetical reaction, periplasmatic, no gene assigned.
- 2-deoxyadenosine [extracellular space] <-> 2-deoxyadenosine [periplasm]. 2-deoxyadenosine diffusion extracellular to periplasm, no gene assigned.
- 2-deoxyadenosine [periplasm] + H+ [periplasm] <-> 2-deoxyadenosine [cytosol] + H+ [cytosol]. deoxyadenosine transport in via proton symport reversible, periplasmatic, no gene assigned.
- Deoxycytidine [extracellular space] <-> Deoxycytidine [periplasm]. Deoxycytidine diffusion extracellular to periplasm, no gene assigned.
- Deoxycytidine [periplasm] + H+ [periplasm] <-> Deoxycytidine [cytosol] + H+ [cytosol]. deoxycytidine transport in via proton symport reversible, periplasmatic, no gene assigned.
- Deoxyguanosine [extracellular space] <-> Deoxyguanosine [periplasm]. Deoxyguanosine diffusion extracellular to periplasm, no gene assigned.
- Deoxyguanosine [periplasm] + H+ [periplasm] -> Deoxyguanosine [cytosol] + H+ [cytosol]. deoxyguanosine transport in via proton symport, periplasmatic, no gene assigned.
- Deoxyinosine [extracellular space] <-> Deoxyinosine [periplasm]. Deoxyinosine diffusion extracellular to periplasm, no gene assigned.
- Deoxyinosine [periplasm] + H+ [periplasm] -> Deoxyinosine [cytosol] + H+ [cytosol]. deoxyinosine transport in via proton symport, periplasmatic, no gene assigned.
- Deoxyuridine [extracellular space] <-> Deoxyuridine [periplasm]. Deoxyuridine diffusion extracellular to periplasm, no gene assigned.
- Deoxyuridine [periplasm] + H+ [periplasm] -> Deoxyuridine [cytosol] + H+ [cytosol]. deoxyuridine transport in via proton symport, periplasmatic, no gene assigned.
- Fe2+ [extracellular space] <-> Fe2+ [periplasm]. Fe2+ diffusion extracellular to periplasm, no gene assigned.
- ATP [cytosol] + Fe2+ [periplasm] + H2O [cytosol] -> ADP [cytosol] + Fe2+ [cytosol] + H+ [cytosol] + phosphate [cytosol]. iron (II) transport via ABC system, periplasmatic, no gene assigned.
- Fe3+ [extracellular space] <-> Fe3+ [periplasm]. Fe3+ diffusion extracellular to periplasm, no gene assigned.
- ATP [cytosol] + Fe3+ [periplasm] + H2O [cytosol] -> ADP [cytosol] + Fe3+ [cytosol] + H+ [cytosol] + phosphate [cytosol]. iron (III) transport via ABC system, periplasmatic (EC 3.6.3.30), no gene assigned.
- D-Fructose [extracellular space] <-> D-Fructose [periplasm]. D-Fructose diffusion extracellular to periplasm, no gene assigned.
- Fumarate [extracellular space] <-> Fumarate [periplasm]. Fumarate diffusion extracellular to periplasm, no gene assigned.
- Fumarate [periplasm] + H+ [periplasm] -> Fumarate [cytosol] + H+ [cytosol]. fumarate irreversible transport via symport, periplasmatic, no gene assigned.
- D-Galactose [extracellular space] <-> D-Galactose [periplasm]. D-Galactose diffusion extracellular to periplasm, no gene assigned.
- D-Galactose [periplasm] + 2 H+ [periplasm] <-> D-Galactose [cytosol] + 2 H+ [cytosol]. D-Galactose Transport via Proton Symport, periplasmatic, no gene assigned.
- glycolaldehyde [extracellular space] <-> glycolaldehyde [periplasm]. glycolaldehyde diffusion extracellular to periplasm, no gene assigned.
- glycolaldehyde [periplasm] <-> glycolaldehyde [cytosol]. Glycoaldehydye reversible transport, periplasmatic, no gene assigned.
- D-glucose [extracellular space] <-> D-glucose [periplasm]. D-glucose diffusion extracellular to periplasm, no gene assigned.
- D-glucose [periplasm] + H+ [periplasm] -> D-glucose [cytosol] + H+ [cytosol]. D-glucose transport in via proton symport, periplasmatic, no gene assigned.
- L-glutamate [extracellular space] <-> L-glutamate [periplasm]. L-glutamate diffusion extracellular to periplasm, no gene assigned.
- L-glutamate [periplasm] + Sodium [periplasm] <-> L-glutamate [cytosol] + Sodium [cytosol]. Na+/glutamate symport (reversible), periplasmatic, no gene assigned.
- Glycyl-L-asparagine [extracellular space] <-> Glycyl-L-asparagine [periplasm]. Glycyl-L-asparagine diffusion extracellular to periplasm, no gene assigned.
- ATP [cytosol] + Glycyl-L-asparagine [periplasm] + H2O [cytosol] -> ADP [cytosol] + Glycyl-L-asparagine [cytosol] + H+ [cytosol] + phosphate [cytosol]. Glycyl-L-asparagine transport via ABC system, periplasmatic, no gene assigned.
- Glycyl-L-aspartate [extracellular space] <-> Glycyl-L-aspartate [periplasm]. Glycyl-L-aspartate diffusion extracellular to periplasm, no gene assigned.
- ATP [cytosol] + Glycyl-L-aspartate [periplasm] + H2O [cytosol] -> ADP [cytosol] + Glycyl-L-aspartate [cytosol] + H+ [cytosol] + phosphate [cytosol]. Glycyl-L-aspartate transport via ABC system, periplasmatic, no gene assigned.
- Gly-Cys [extracellular space] <-> Gly-Cys [periplasm]. Gly-Cys diffusion extracellular to periplasm, no gene assigned.
- ATP [cytosol] + Gly-Cys [periplasm] + H2O [cytosol] -> ADP [cytosol] + Gly-Cys [cytosol] + H+ [cytosol] + phosphate [cytosol]. Gly-Cys ABC transporter, periplasmatic, no gene assigned.
- Glycerol [extracellular space] <-> Glycerol [periplasm]. Glycerol diffusion extracellular to periplasm, no gene assigned.
- Glycerol [cytosol] <-> Glycerol [periplasm]. Glycerol Transport via Channel, periplasmatic, no gene assigned.
- Glycyl-L-glutamine [extracellular space] <-> Glycyl-L-glutamine [periplasm]. Glycyl-L-glutamine diffusion extracellular to periplasm, no gene assigned.
- ATP [cytosol] + Glycyl-L-glutamine [periplasm] + H2O [cytosol] -> ADP [cytosol] + Glycyl-L-glutamine [cytosol] + H+ [cytosol] + phosphate [cytosol]. Glycyl-L-glutamine transport via ABC system, periplasmatic, no gene assigned.
- Glycyl-L-glutamate [extracellular space] <-> Glycyl-L-glutamate [periplasm]. Glycyl-L-glutamate diffusion extracellular to periplasm, no gene assigned.
- ATP [cytosol] + Glycyl-L-glutamate [periplasm] + H2O [cytosol] -> ADP [cytosol] + Glycyl-L-glutamate [cytosol] + H+ [cytosol] + phosphate [cytosol]. Glycyl-L-glutamate transport via ABC system, periplasmatic, no gene assigned.
- Glycylleucine [extracellular space] <-> Glycylleucine [periplasm]. Glycylleucine diffusion extracellular to periplasm, no gene assigned.
- Glycylleucine [periplasm] + H+ [periplasm] -> Glycylleucine [cytosol] + H+ [cytosol]. Transport of Glycylleucine by the Apical Pept1 Amino Acid Transporters, periplasmatic, no gene assigned.
- Glycyl-L-methionine [extracellular space] <-> Glycyl-L-methionine [periplasm]. Glycyl-L-methionine diffusion extracellular to periplasm, no gene assigned.
- ATP [cytosol] + Glycyl-L-methionine [periplasm] + H2O [cytosol] -> ADP [cytosol] + Glycyl-L-methionine [cytosol] + H+ [cytosol] + phosphate [cytosol]. Glycyl-L-methionine transport via ABC system, periplasmatic, no gene assigned.
- Glycylphenylalanine [extracellular space] <-> Glycylphenylalanine [periplasm]. Glycylphenylalanine diffusion extracellular to periplasm, no gene assigned.
- ATP [cytosol] + Glycylphenylalanine [periplasm] + H2O [cytosol] -> ADP [cytosol] + Glycylphenylalanine [cytosol] + H+ [cytosol] + phosphate [cytosol]. Glycyl-L-phenylalanine transport via ABC system, periplasmatic, no gene assigned.
- Glycylproline [extracellular space] <-> Glycylproline [periplasm]. Glycylproline diffusion extracellular to periplasm, no gene assigned.
- ATP [cytosol] + Glycylproline [periplasm] + H2O [cytosol] -> ADP [cytosol] + Glycylproline [cytosol] + H+ [cytosol] + phosphate [cytosol]. Glycyl-L-proline transport via ABC system, periplasmatic, no gene assigned.
- Glycyl-L-tyrosine [extracellular space] <-> Glycyl-L-tyrosine [periplasm]. Glycyl-L-tyrosine diffusion extracellular to periplasm, no gene assigned.
- ATP [cytosol] + Glycyl-L-tyrosine [periplasm] + H2O [cytosol] -> ADP [cytosol] + Glycyl-L-tyrosine [cytosol] + H+ [cytosol] + phosphate [cytosol]. Glycyl-L-tyrosine transport via ABC system, periplasmatic, no gene assigned.
- H2O [extracellular space] <-> H2O [periplasm]. Water diffusion extracellular to periplasm, no gene assigned.
- H2O [periplasm] <-> H2O [cytosol]. H2O Transport via Diffusion, periplasmatic, no gene assigned.
- ATP [cytosol] + H2O [cytosol] + Hg2+ [cytosol] -> ADP [cytosol] + H+ [cytosol] + Hg2+ [periplasm] + phosphate [cytosol]. Mercury (Hg+2) ABC transporter, periplasmatic, no gene assigned.
- Hg2+ [extracellular space] <-> Hg2+ [periplasm]. Hg2+ diffusion extracellular to periplasm, no gene assigned.
- L-histidine [extracellular space] <-> L-histidine [periplasm]. L-histidine diffusion extracellular to periplasm, no gene assigned.
- H+ [periplasm] + L-histidine [periplasm] <-> H+ [cytosol] + L-histidine [cytosol]. L-histidine reversible transport via proton symport, periplasmatic, no gene assigned.
- H+ [extracellular space] <-> H+ [periplasm]. proton diffusion extracellular to periplasm, no gene assigned.
- L-isoleucine [extracellular space] <-> L-isoleucine [periplasm]. L-isoleucine diffusion extracellular to periplasm, no gene assigned.
- H+ [periplasm] + L-isoleucine [periplasm] <-> H+ [cytosol] + L-isoleucine [cytosol]. L-isoleucine reversible transport via proton symport, periplasmatic, no gene assigned.
- Inosine [extracellular space] <-> Inosine [periplasm]. Inosine diffusion extracellular to periplasm, no gene assigned.
- H+ [periplasm] + Inosine [periplasm] <-> H+ [cytosol] + Inosine [cytosol]. Inosine Transport in via Proton Symport, Reversible, periplasmatic, no gene assigned.
- Isocaproate [extracellular space] <-> Isocaproate [periplasm]. Isocaproate diffusion extracellular to periplasm, no gene assigned.
- H+ [periplasm] + Isocaproate [periplasm] <-> H+ [cytosol] + Isocaproate [cytosol]. Isocaproate transport via proton symport, periplasmatic, no gene assigned.
- Isovalerate, 3-Methylbutanoate [extracellular space] <-> Isovalerate, 3-Methylbutanoate [periplasm]. Isovalerate, 3-Methylbutanoate diffusion extracellular to periplasm, no gene assigned.
- H+ [periplasm] + Isovalerate, 3-Methylbutanoate [periplasm] <-> H+ [cytosol] + Isovalerate, 3-Methylbutanoate [cytosol]. Isovalerate transport via proton symport, periplasmatic, no gene assigned.
- potassium [extracellular space] <-> potassium [periplasm]. potassium diffusion extracellular to periplasm, no gene assigned.
- Lactulose [extracellular space] <-> Lactulose [periplasm]. Lactulose diffusion extracellular to periplasm, no gene assigned.
- D-lactate [extracellular space] <-> D-lactate [periplasm]. D-lactate diffusion extracellular to periplasm, no gene assigned.
- H+ [periplasm] + D-lactate [periplasm] <-> H+ [cytosol] + D-lactate [cytosol]. D-Lactate Transport via Proton Symport, periplasmatic, no gene assigned.
- L-lactate [extracellular space] <-> L-lactate [periplasm]. L-lactate diffusion extracellular to periplasm, no gene assigned.
- H+ [periplasm] + L-lactate [periplasm] <-> H+ [cytosol] + L-lactate [cytosol]. L-Lactate Reversible Transport via Proton Symport, periplasmatic, no gene assigned.
- L-leucine [extracellular space] <-> L-leucine [periplasm]. L-leucine diffusion extracellular to periplasm, no gene assigned.
- H+ [periplasm] + L-leucine [periplasm] <-> H+ [cytosol] + L-leucine [cytosol]. L-leucine reversible transport via proton symport, periplasmatic, no gene assigned.
- L-methionyl-L-alanine [extracellular space] <-> L-methionyl-L-alanine [periplasm]. L-methionyl-L-alanine diffusion extracellular to periplasm, no gene assigned.
- ATP [cytosol] + H2O [cytosol] + L-methionyl-L-alanine [periplasm] -> ADP [cytosol] + H+ [cytosol] + L-methionyl-L-alanine [cytosol] + phosphate [cytosol]. L-methionyl-L-alanine transport via ABC system, periplasmatic, no gene assigned.
- L-methionine [extracellular space] <-> L-methionine [periplasm]. L-methionine diffusion extracellular to periplasm, no gene assigned.
- H+ [periplasm] + L-methionine [periplasm] <-> H+ [cytosol] + L-methionine [cytosol]. L-methionine reversible transport via proton symport, periplasmatic, no gene assigned.
- magnesium [extracellular space] <-> magnesium [periplasm]. magnesium diffusion extracellular to periplasm, no gene assigned.
- ATP [cytosol] + H2O [cytosol] + magnesium [periplasm] -> ADP [cytosol] + H+ [cytosol] + magnesium [cytosol] + phosphate [cytosol]. magnesium transport via ABC system, periplasmatic, no gene assigned.
- magnesium [cytosol] <-> magnesium [periplasm]. magnesium transport in/out via permease (no H+), periplasmatic, no gene assigned.
- Mn2+ [extracellular space] <-> Mn2+ [periplasm]. Mn2+ diffusion extracellular to periplasm, no gene assigned.
- H+ [periplasm] + Mn2+ [periplasm] -> H+ [cytosol] + Mn2+ [cytosol]. manganese transport in via proton symport, periplasmatic, no gene assigned.
- Menaquinone 7 [extracellular space] <-> Menaquinone 7 [periplasm]. Menaquinone 7 diffusion extracellular to periplasm, no gene assigned.
- Menaquinone 7 [periplasm] -> Menaquinone 7 [cytosol]. Menaquinone secretion (menaquinone 7), periplasmatic, no gene assigned.
- Nitrous oxide [extracellular space] <-> Nitrous oxide [periplasm]. Nitrous oxide diffusion extracellular to periplasm, no gene assigned.
- Sodium [extracellular space] <-> Sodium [periplasm]. Sodium diffusion extracellular to periplasm, no gene assigned.
- H+ [periplasm] + Sodium [cytosol] <-> H+ [cytosol] + Sodium [periplasm]. Sodium Proton Antiporter (H:Na Is 1:1), periplasmatic, no gene assigned.
- Nitrosochloramphenicol [extracellular space] <-> Nitrosochloramphenicol [periplasm]. Nitrosochloramphenicol diffusion extracellular to periplasm, no gene assigned.
- Nitrosochloramphenicol [periplasm] <-> Nitrosochloramphenicol [cytosol]. Nitrosochloramphenicol transport, reversible, hypothetical reaction, periplasmatic, no gene assigned.
- Ammonium [periplasm] <-> Ammonium [cytosol]. Transport of Ammonium ion, periplasmatic, no gene assigned.
- Ammonium [extracellular space] <-> Ammonium [periplasm]. Ammonium diffusion extracellular to periplasm, no gene assigned.
- NMN [extracellular space] <-> NMN [periplasm]. NMN diffusion extracellular to periplasm, no gene assigned.
- NMN [periplasm] -> NMN [cytosol]. NMN permease, periplasmatic, no gene assigned.
- Nitrite [extracellular space] <-> Nitrite [periplasm]. Nitrite diffusion extracellular to periplasm, no gene assigned.
- H+ [periplasm] + Nitrite [periplasm] -> H+ [cytosol] + Nitrite [cytosol]. nitrite transport in via proton symport, irreversible, periplasmatic, no gene assigned.
- Nitrate [extracellular space] <-> Nitrate [periplasm]. Nitrate diffusion extracellular to periplasm, no gene assigned.
- H+ [periplasm] + Nitrate [periplasm] -> H+ [cytosol] + Nitrate [cytosol]. nitrate transport in via proton symport, periplasmatic, no gene assigned.
- Nitric oxide [extracellular space] <-> Nitric oxide [periplasm]. Nitric oxide diffusion extracellular to periplasm, no gene assigned.
- Nitrazepam, Benzalin, Neozepam [extracellular space] <-> Nitrazepam, Benzalin, Neozepam [periplasm]. Nitrazepam, Benzalin, Neozepam diffusion extracellular to periplasm, no gene assigned.
- Nitrazepam, Benzalin, Neozepam [periplasm] <-> Nitrazepam, Benzalin, Neozepam [cytosol]. Nitrazepam transport, reversible, hypothetical reaction, periplasmatic, no gene assigned.
- O2 [periplasm] -> O2 [cytosol]. O2 transport in via diffusion, periplasmatic, no gene assigned.
- O2 [extracellular space] <-> O2 [periplasm]. O2 diffusion extracellular to periplasm, no gene assigned.
- Lead [extracellular space] <-> Lead [periplasm]. Lead diffusion extracellular to periplasm, no gene assigned.
- ATP [cytosol] + H2O [cytosol] + Lead [cytosol] -> ADP [cytosol] + H+ [cytosol] + Lead [periplasm] + phosphate [cytosol]. Lead (Pb+2) ABC transporter, periplasmatic, no gene assigned.
- Protoheme [extracellular space] <-> Protoheme [periplasm]. Protoheme diffusion extracellular to periplasm, no gene assigned.
- ATP [cytosol] + H2O [cytosol] + Protoheme [periplasm] -> ADP [cytosol] + H+ [cytosol] + Protoheme [cytosol] + phosphate [cytosol]. Heme transport via ABC system, periplasmatic, no gene assigned.
- L-phenylalanine [extracellular space] <-> L-phenylalanine [periplasm]. L-phenylalanine diffusion extracellular to periplasm, no gene assigned.
- H+ [periplasm] + L-phenylalanine [periplasm] <-> H+ [cytosol] + L-phenylalanine [cytosol]. L-phenylalanine reversible transport via proton symport, periplasmatic, no gene assigned.
- H+ [periplasm] + phosphate [periplasm] -> H+ [cytosol] + phosphate [cytosol]. PIt6b irreversible, periplasmatic, no gene assigned.
- 3 Sodium [periplasm] + phosphate [periplasm] -> 3 Sodium [cytosol] + phosphate [cytosol]. PIt7ir, periplasmatic, no gene assigned.
- phosphate [extracellular space] <-> phosphate [periplasm]. hydrogenphosphate diffusion extracellular to periplasm, no gene assigned.
- (R)-Pantothenate [extracellular space] <-> (R)-Pantothenate [periplasm]. (R)-Pantothenate diffusion extracellular to periplasm, no gene assigned.
- ATP [cytosol] + H2O [cytosol] + (R)-Pantothenate [periplasm] -> ADP [cytosol] + H+ [cytosol] + phosphate [cytosol] + (R)-Pantothenate [cytosol]. Pantothenate transport via ECF transporter, periplasmatic, no gene assigned.
- H+ [cytosol] + Diphosphate [cytosol] -> H+ [periplasm] + Diphosphate [periplasm]. Diphosphate export via proton symport, periplasmatic, no gene assigned.
- Diphosphate [extracellular space] <-> Diphosphate [periplasm]. Diphosphate diffusion extracellular to periplasm, no gene assigned.
- L-proline [extracellular space] <-> L-proline [periplasm]. L-proline diffusion extracellular to periplasm, no gene assigned.
- H+ [periplasm] + L-proline [periplasm] <-> H+ [cytosol] + L-proline [cytosol]. L-Proline Reversible Transport via Proton Symport, periplasmatic, no gene assigned.
- Putrescine [extracellular space] <-> Putrescine [periplasm]. Putrescine diffusion extracellular to periplasm, no gene assigned.
- ATP [cytosol] + H2O [cytosol] + Putrescine [periplasm] -> ADP [cytosol] + H+ [cytosol] + phosphate [cytosol] + Putrescine [cytosol]. Putrescine-ABC transport, periplasmatic (EC 3.6.3.31), no gene assigned.
- R406 [extracellular space] <-> R406 [periplasm]. R406 diffusion extracellular to periplasm, no gene assigned.
- R788 (Fostamatinib) [extracellular space] <-> R788 (Fostamatinib) [periplasm]. R788 (Fostamatinib) diffusion extracellular to periplasm, no gene assigned.
- L-serine [extracellular space] <-> L-serine [periplasm]. L-serine diffusion extracellular to periplasm, no gene assigned.
- H+ [periplasm] + L-serine [periplasm] <-> H+ [cytosol] + L-serine [cytosol]. L-serine reversible transport via proton symport, periplasmatic, no gene assigned.
- Siroheme [extracellular space] <-> Siroheme [periplasm]. Siroheme diffusion extracellular to periplasm, no gene assigned.
- ATP [cytosol] + H2O [cytosol] + Siroheme [periplasm] -> ADP [cytosol] + H+ [cytosol] + phosphate [cytosol] + Siroheme [cytosol]. Siroheme transport via ABC system, periplasmatic, no gene assigned.
- sulfate [extracellular space] <-> sulfate [periplasm]. sulfate diffusion extracellular to periplasm, no gene assigned.
- ATP [cytosol] + H2O [cytosol] + sulfate [periplasm] -> ADP [cytosol] + H+ [cytosol] + phosphate [cytosol] + sulfate [cytosol]. sulfate transport via ABC system, periplasmatic (EC 3.6.3.25), no gene assigned.
- Spermidine [extracellular space] <-> Spermidine [periplasm]. Spermidine diffusion extracellular to periplasm, no gene assigned.
- ATP [cytosol] + H2O [cytosol] + Spermidine [periplasm] -> ADP [cytosol] + H+ [cytosol] + phosphate [cytosol] + Spermidine [cytosol]. spermidine transport via ABC system, periplasmatic (EC 3.6.3.31), no gene assigned.
- Sorivudine [extracellular space] <-> Sorivudine [periplasm]. Sorivudine diffusion extracellular to periplasm, no gene assigned.
- H+ [periplasm] + Sorivudine [periplasm] -> H+ [cytosol] + Sorivudine [cytosol]. Sorivudine transport in via proton symport, periplasmatic, no gene assigned.
- Succinate [extracellular space] <-> Succinate [periplasm]. Succinate diffusion extracellular to periplasm, no gene assigned.
- H+ [periplasm] + Succinate [periplasm] <-> H+ [cytosol] + Succinate [cytosol]. succinate transport via proton symport, periplasmatic, no gene assigned.
- Thiamin [extracellular space] <-> Thiamin [periplasm]. Thiamin diffusion extracellular to periplasm, no gene assigned.
- ATP [cytosol] + H2O [cytosol] + Thiamin [periplasm] -> ADP [cytosol] + H+ [cytosol] + phosphate [cytosol] + Thiamin [cytosol]. thiamine transport via ABC system, periplasmatic, no gene assigned.
- L-threonine [extracellular space] <-> L-threonine [periplasm]. L-threonine diffusion extracellular to periplasm, no gene assigned.
- H+ [periplasm] + L-threonine [periplasm] <-> H+ [cytosol] + L-threonine [cytosol]. L-threonine reversible transport via proton symport, periplasmatic, no gene assigned.
- Thymidine [extracellular space] <-> Thymidine [periplasm]. Thymidine diffusion extracellular to periplasm, no gene assigned.
- H+ [periplasm] + Thymidine [periplasm] <-> H+ [cytosol] + Thymidine [cytosol]. Thymidine Transport in via Proton Symport Reversible, periplasmatic, no gene assigned.
- thiosulfate(2-) [extracellular space] <-> thiosulfate(2-) [periplasm]. thiosulfate(2-) diffusion extracellular to periplasm, no gene assigned.
- ATP [cytosol] + H2O [cytosol] + thiosulfate(2-) [periplasm] -> ADP [cytosol] + H+ [cytosol] + phosphate [cytosol] + thiosulfate(2-) [cytosol]. thiosulfate transport via ABC system, periplasmatic (EC 3.6.3.25), no gene assigned.
- L-tyrosine [extracellular space] <-> L-tyrosine [periplasm]. L-tyrosine diffusion extracellular to periplasm, no gene assigned.
- H+ [periplasm] + L-tyrosine [periplasm] <-> H+ [cytosol] + L-tyrosine [cytosol]. L-tyrosine reversible transport via proton symport, periplasmatic, no gene assigned.
- Uridine [extracellular space] <-> Uridine [periplasm]. Uridine diffusion extracellular to periplasm, no gene assigned.
- H+ [periplasm] + Uridine [periplasm] <-> H+ [cytosol] + Uridine [cytosol]. Uridine Transport in via Proton Symport Reversible, periplasmatic, no gene assigned.
- L-valine [extracellular space] <-> L-valine [periplasm]. L-valine diffusion extracellular to periplasm, no gene assigned.
- H+ [periplasm] + L-valine [periplasm] <-> H+ [cytosol] + L-valine [cytosol]. L-valine reversible transport via proton symport, periplasmatic, no gene assigned.